# Biosynthesis of various plant secondary metabolites - Rhizobium sp. C104
KEGG pathway rhic00999
Organism: Rhizobium sp. C104 (Prokaryotes > Bacteria > Alphaproteobacteria > Rhizobium)
The steps and any description are KEGG's general ones. This genome's genes are matched to them by orthology.
Only part of this genome's gene assignments is listed here.
Class: Metabolism > Biosynthesis of other secondary metabolites

Reactions:
L-Methionine => S-Adenosyl-L-methionine. Orthophosphate + Diphosphate + S-Adenosyl-L-methionine <=> ATP + L-Methionine + H2O (R00177, EC 2.5.1.6). Catalysed by S-adenosylmethionine synthetase: metK (MF410_17280).
